v4.1.2 (Halion1/dFBA-Y.lipo): Selenocompound metabolism
Organism: Yarrowia lipolytica
11 reactions and 11 genes.

- ATP + L-methionine + tRNA(Met), mitchondrial → AMP + diphosphate + Met-tRNA(Met) in the mitochondrion. methionyl-tRNA synthetase (EC 6.1.1.10), encoded by YALI0D03619g. PMID 2645139. Reaction included due to orthology and bidirectional BLAST with S. cerevisiae gene, added by getModelFromHomology
- ATP + H+ + sulphate → 5'-adenylyl sulfate + diphosphate in the cytoplasm. sulfate adenylyltransferase (EC 2.7.7.4), encoded by YALI0B08184g. PMID 197388. Reaction included due to orthology and bidirectional BLAST with S. cerevisiae gene, added by getModelFromHomology
- H+ + NADPH + TRX1 disulphide → NADP(+) + TRX1 in the cytoplasm. thioredoxin reductase (NADPH) (EC 1.8.1.9), encoded by YALI0D27126g and YALI0E19448g. Reaction included due to orthology and bidirectional BLAST with S. cerevisiae gene, added by getModelFromHomology, manual curated grRules
- H+ + NADPH + TRX1 disulphide → NADP(+) + TRX1 in the mitochondrion. thioredoxin reductase (NADPH) (EC 1.8.1.7, 1.8.1.9), encoded by (YALI0F01496g and YALI0D27126g) or (YALI0F01496g and YALI0E18029g). PMID 15701801. Reaction included due to orthology and bidirectional BLAST with S. cerevisiae gene, added by getModelFromHomology, manual curated grRules
- 5-methyltetrahydropteroyltri-L-glutamic acid + L-homocysteine → L-methionine + tetrahydropteroyltri-L-glutamic acid in the cytoplasm. 5-methyltetrahydropteroyltriglutamate-homocysteine S-methyltransferase (EC 2.1.1.14), encoded by YALI0E12683g. PMID 3542720. Reaction included due to orthology and bidirectional BLAST with S. cerevisiae gene, added by getModelFromHomology
- ATP + L-methionine + tRNA(Met) → AMP + diphosphate + Met-tRNA(Met) in the cytoplasm. methionyl-tRNA synthetase (EC 6.1.1.10), encoded by YALI0F29843g. PMID 6304034. Reaction included due to orthology and bidirectional BLAST with S. cerevisiae gene, added by getModelFromHomology
- H2O + L-cystathionine → ammonium + L-homocysteine + pyruvate in the cytoplasm. cystathionine b-lyase (EC 4.4.1.8), encoded by YALI0D00605g. PMID 10922376. Reaction included due to orthology and bidirectional BLAST with S. cerevisiae gene, added by getModelFromHomology
- 5-methyltetrahydrofolate + L-homocysteine → H+ + L-methionine + THF in the cytoplasm. methionine synthase (EC 2.1.1.14), encoded by YALI0E12683g. PMID 16083849. Reaction included due to orthology and bidirectional BLAST with S. cerevisiae gene, added by getModelFromHomology
- H2O + L-cystathionine → 2-oxobutanoate + ammonium + L-cysteine in the cytoplasm. cystathionine g-lyase (EC 4.4.1.1), encoded by YALI0D00605g or YALI0F05874g. PMID 1577698.
- L-cysteine + O-acetyl-L-homoserine → acetate + H+ + L-cystathionine in the cytoplasm. cystathionine gamma-synthase (EC 2.5.1.48), encoded by YALI0D17402g. PMID 10821189. Reaction included due to orthology and bidirectional BLAST with S. cerevisiae gene, added by getModelFromHomology
- L-cysteine + O-succinyl-L-homoserine ⇌ H+ + L-cystathionine + succinate in the cytoplasm. O-succinylhomoserine lyase (L-cysteine) (EC 4.4.1.1), encoded by YALI0D00605g or YALI0F05874g. PMID 8511969.

Genes: YALI0E12683g, YALI0D00605g, YALI0F05874g, YALI0D17402g, YALI0F29843g, YALI0D03619g, YALI0B08184g, YALI0D27126g, YALI0E19448g, YALI0F01496g, YALI0E18029g